Transport, periplasmatic in Escherichia coli KTE95 (part 2 of 6)
Subsystem of AGORA2 Escherichia coli KTE95, a genome-scale metabolic model of Escherichia coli KTE95, version 2.01. It holds 1134 reactions.

- L-alanyl-L-aspartate [periplasm] + ATP [cytosol] + H2O [cytosol] → ADP [cytosol] + L-alanyl-L-aspartate [cytosol] + H+ [cytosol] + phosphate [cytosol]. L-alanyl-L-aspartate transport via ABC system, periplasmatic, no gene assigned.
- L-alanyl-L-glutamine [extracellular space] ⇌ L-alanyl-L-glutamine [periplasm]. L-alanyl-L-glutamine diffusion extracellular to periplasm, no gene assigned.
- L-alanyl-L-glutamine [periplasm] + ATP [cytosol] + H2O [cytosol] → ADP [cytosol] + L-alanyl-L-glutamine [cytosol] + H+ [cytosol] + phosphate [cytosol]. L-alanyl-L-glutamine transport via ABC system, periplasmatic, no gene assigned.
- L-alanyl-L-glutamate [extracellular space] ⇌ L-alanyl-L-glutamate [periplasm]. L-alanyl-L-glutamate diffusion extracellular to periplasm, no gene assigned.
- L-alanyl-L-glutamate [periplasm] + ATP [cytosol] + H2O [cytosol] → ADP [cytosol] + L-alanyl-L-glutamate [cytosol] + H+ [cytosol] + phosphate [cytosol]. L-alanyl-L-glutamate transport via ABC system, periplasmatic, no gene assigned.
- L-alanylglycine [extracellular space] ⇌ L-alanylglycine [periplasm]. L-alanylglycine diffusion extracellular to periplasm, no gene assigned.
- L-alanylglycine [periplasm] + ATP [cytosol] + H2O [cytosol] → ADP [cytosol] + L-alanylglycine [cytosol] + H+ [cytosol] + phosphate [cytosol]. L-alanylglycine transport via ABC system, periplasmatic, no gene assigned.
- L-alanyl-L-histidine [extracellular space] ⇌ L-alanyl-L-histidine [periplasm]. L-alanyl-L-histidine diffusion extracellular to periplasm, no gene assigned.
- L-alanyl-L-histidine [periplasm] + ATP [cytosol] + H2O [cytosol] → ADP [cytosol] + L-alanyl-L-histidine [cytosol] + H+ [cytosol] + phosphate [cytosol]. L-alanyl-L-histidine transport via ABC system, periplasmatic, no gene assigned.
- L-alanyl-L-leucine [extracellular space] ⇌ L-alanyl-L-leucine [periplasm]. L-alanyl-L-leucine diffusion extracellular to periplasm, no gene assigned.
- L-alanyl-L-leucine [periplasm] + ATP [cytosol] + H2O [cytosol] → ADP [cytosol] + L-alanyl-L-leucine [cytosol] + H+ [cytosol] + phosphate [cytosol]. L-alanyl-L-leucine transport via ABC system, periplasmatic, no gene assigned.
- L-alanyl-L-threonine [extracellular space] ⇌ L-alanyl-L-threonine [periplasm]. L-alanyl-L-threonine diffusion extracellular to periplasm, no gene assigned.
- L-alanyl-L-threonine [periplasm] + ATP [cytosol] + H2O [cytosol] → ADP [cytosol] + L-alanyl-L-threonine [cytosol] + H+ [cytosol] + phosphate [cytosol]. L-alanyl-L-threonine transport via ABC system, periplasmatic, no gene assigned.
- D-alanine [extracellular space] ⇌ D-alanine [periplasm]. D-alanine diffusion extracellular to periplasm, no gene assigned.
- D-alanine [periplasm] + H+ [periplasm] → D-alanine [cytosol] + H+ [cytosol]. D-alanine transport in via proton symport (periplasm), no gene assigned.
- L-alanine [extracellular space] ⇌ L-alanine [periplasm]. L-alanine diffusion extracellular to periplasm, no gene assigned.
- L-alanine [periplasm] + H+ [periplasm] ⇌ L-alanine [cytosol] + H+ [cytosol]. L-Alanine Reversible Transport via Proton Symport, periplasmatic, no gene assigned.
- Allantoin [extracellular space] ⇌ Allantoin [periplasm]. Allantoin diffusion extracellular to periplasm, no gene assigned.
- Allantoin [periplasm] + H+ [periplasm] ⇌ Allantoin [cytosol] + H+ [cytosol]. Allatoin transport in via proton symport, periplasmatic, no gene assigned.
- 4-Hydroxyalprazolam Glucuronide [extracellular space] ⇌ 4-Hydroxyalprazolam Glucuronide [periplasm]. 4-Hydroxyalprazolam Glucuronide diffusion extracellular to periplasm, no gene assigned.
- 4-Hydroxyalprazolam Glucuronide [periplasm] + H+ [periplasm] → 4-Hydroxyalprazolam Glucuronide [cytosol] + H+ [cytosol]. Glucuronate transport in via proton symport 4-Hydroxyalprazolam Glucuronide, periplasmatic, no gene assigned.
- 4-Hydroxyalprazolam [cytosol] → 4-Hydroxyalprazolam [periplasm]. beta-glucuronidase reaction product export 4-Hydroxyalprazolam, periplasmatic, no gene assigned.
- 4-Hydroxyalprazolam [extracellular space] ⇌ 4-Hydroxyalprazolam [periplasm]. 4-Hydroxyalprazolam diffusion extracellular to periplasm, no gene assigned.
- Alpha-Hydroxyalprazolam Glucuronide [extracellular space] ⇌ Alpha-Hydroxyalprazolam Glucuronide [periplasm]. Alpha-Hydroxyalprazolam Glucuronide diffusion extracellular to periplasm, no gene assigned.
- Alpha-Hydroxyalprazolam Glucuronide [periplasm] + H+ [periplasm] → Alpha-Hydroxyalprazolam Glucuronide [cytosol] + H+ [cytosol]. Glucuronate transport in via proton symport Alpha-Hydroxyalprazolam Glucuronide, periplasmatic, no gene assigned.
- Alpha-Hydroxyalprazolam [cytosol] → Alpha-Hydroxyalprazolam [periplasm]. beta-glucuronidase reaction product export Alpha-Hydroxyalprazolam, periplasmatic, no gene assigned.
- Alpha-Hydroxyalprazolam [extracellular space] ⇌ Alpha-Hydroxyalprazolam [periplasm]. Alpha-Hydroxyalprazolam diffusion extracellular to periplasm, no gene assigned.
- Desmethylalfentanil Glucuronide (AM14 Glucuronide) [extracellular space] ⇌ Desmethylalfentanil Glucuronide (AM14 Glucuronide) [periplasm]. Desmethylalfentanil Glucuronide (AM14 Glucuronide) diffusion extracellular to periplasm, no gene assigned.
- Desmethylalfentanil Glucuronide (AM14 Glucuronide) [periplasm] + H+ [periplasm] → Desmethylalfentanil Glucuronide (AM14 Glucuronide) [cytosol] + H+ [cytosol]. Glucuronate transport in via proton symport Desmethylalfentanil Glucuronide (AM14 Glucuronide), periplasmatic, no gene assigned.
- Desmethylalfentanil (AM14) [cytosol] → Desmethylalfentanil (AM14) [periplasm]. beta-glucuronidase reaction product export Desmethylalfentanil (AM14), periplasmatic, no gene assigned.
- Desmethylalfentanil (AM14) [extracellular space] ⇌ Desmethylalfentanil (AM14) [periplasm]. Desmethylalfentanil (AM14) diffusion extracellular to periplasm, no gene assigned.
- AM1c (cyclosporine) [cytosol] → AM1c (cyclosporine) [periplasm]. beta-glucuronidase reaction product export AM1c (cyclosporine), periplasmatic, no gene assigned.
- AM1c (cyclosporine) [extracellular space] ⇌ AM1c (cyclosporine) [periplasm]. AM1c (cyclosporine) diffusion extracellular to periplasm, no gene assigned.
- AM1c-glucuronide (cyclosporine) [extracellular space] ⇌ AM1c-glucuronide (cyclosporine) [periplasm]. AM1c-glucuronide (cyclosporine) diffusion extracellular to periplasm, no gene assigned.
- AM1c-glucuronide (cyclosporine) [periplasm] + H+ [periplasm] → AM1c-glucuronide (cyclosporine) [cytosol] + H+ [cytosol]. Glucuronate transport in via proton symport AM1c-glucuronide (cyclosporine), periplasmatic, no gene assigned.
- N-(4-Hydroxyphenyl)Propanamide Glucuronide (AM5 Glucuronide) [extracellular space] ⇌ N-(4-Hydroxyphenyl)Propanamide Glucuronide (AM5 Glucuronide) [periplasm]. N-(4-Hydroxyphenyl)Propanamide Glucuronide (AM5 Glucuronide) diffusion extracellular to periplasm, no gene assigned.
- N-(4-Hydroxyphenyl)Propanamide Glucuronide (AM5 Glucuronide) [periplasm] + H+ [periplasm] → N-(4-Hydroxyphenyl)Propanamide Glucuronide (AM5 Glucuronide) [cytosol] + H+ [cytosol]. Glucuronate transport in via proton symport N-(4-Hydroxyphenyl)Propanamide Glucuronide (AM5 Glucuronide), periplasmatic, no gene assigned.
- N-(4-Hydroxyphenyl)Propanamide (AM5) [cytosol] → N-(4-Hydroxyphenyl)Propanamide (AM5) [periplasm]. beta-glucuronidase reaction product export N-(4-Hydroxyphenyl)Propanamide (AM5), periplasmatic, no gene assigned.
- N-(4-Hydroxyphenyl)Propanamide (AM5) [extracellular space] ⇌ N-(4-Hydroxyphenyl)Propanamide (AM5) [periplasm]. N-(4-Hydroxyphenyl)Propanamide (AM5) diffusion extracellular to periplasm, no gene assigned.
- Desmethylnoralfentanil Glucuronide (AM6 Glucuronide) [extracellular space] ⇌ Desmethylnoralfentanil Glucuronide (AM6 Glucuronide) [periplasm]. Desmethylnoralfentanil Glucuronide (AM6 Glucuronide) diffusion extracellular to periplasm, no gene assigned.
- Desmethylnoralfentanil Glucuronide (AM6 Glucuronide) [periplasm] + H+ [periplasm] → Desmethylnoralfentanil Glucuronide (AM6 Glucuronide) [cytosol] + H+ [cytosol]. Glucuronate transport in via proton symport Desmethylnoralfentanil Glucuronide (AM6 Glucuronide), periplasmatic, no gene assigned.
- Desmethylnoralfentanil (AM6) [cytosol] → Desmethylnoralfentanil (AM6) [periplasm]. beta-glucuronidase reaction product export Desmethylnoralfentanil (AM6), periplasmatic, no gene assigned.
- Desmethylnoralfentanil (AM6) [extracellular space] ⇌ Desmethylnoralfentanil (AM6) [periplasm]. Desmethylnoralfentanil (AM6) diffusion extracellular to periplasm, no gene assigned.
- Carboxylamiodarone Glucuronide (M19) [extracellular space] ⇌ Carboxylamiodarone Glucuronide (M19) [periplasm]. Carboxylamiodarone Glucuronide (M19) diffusion extracellular to periplasm, no gene assigned.
- Carboxylamiodarone Glucuronide (M19) [periplasm] + H+ [periplasm] → Carboxylamiodarone Glucuronide (M19) [cytosol] + H+ [cytosol]. Glucuronate transport in via proton symport Carboxylamiodarone Glucuronide (M19), periplasmatic, no gene assigned.
- Carboxylamiodarone (M12) [cytosol] → Carboxylamiodarone (M12) [periplasm]. beta-glucuronidase reaction product export Carboxylamiodarone (M12), periplasmatic, no gene assigned.
- Carboxylamiodarone (M12) [extracellular space] ⇌ Carboxylamiodarone (M12) [periplasm]. Carboxylamiodarone (M12) diffusion extracellular to periplasm, no gene assigned.
- Amiodarone Glucuronide (M16) [extracellular space] ⇌ Amiodarone Glucuronide (M16) [periplasm]. Amiodarone Glucuronide (M16) diffusion extracellular to periplasm, no gene assigned.
- Amiodarone Glucuronide (M16) [periplasm] + H+ [periplasm] → Amiodarone Glucuronide (M16) [cytosol] + H+ [cytosol]. Glucuronate transport in via proton symport Amiodarone Glucuronide (M16), periplasmatic, no gene assigned.
- Amiodarone [cytosol] → Amiodarone [periplasm]. beta-glucuronidase reaction product export Amiodarone, periplasmatic, no gene assigned.
- Amiodarone [extracellular space] ⇌ Amiodarone [periplasm]. Amiodarone diffusion extracellular to periplasm, no gene assigned.
- Amantadine M6 Glucuronide [extracellular space] ⇌ Amantadine M6 Glucuronide [periplasm]. Amantadine M6 Glucuronide diffusion extracellular to periplasm, no gene assigned.
- Amantadine M6 Glucuronide [periplasm] + H+ [periplasm] → Amantadine M6 Glucuronide [cytosol] + H+ [cytosol]. Glucuronate transport in via proton symport Amantadine M6 Glucuronide, periplasmatic, no gene assigned.
- Oxidation Product Of M3 M6 [cytosol] → Oxidation Product Of M3 M6 [periplasm]. beta-glucuronidase reaction product export Oxidation Product Of M3 M6, periplasmatic, no gene assigned.
- Oxidation Product Of M3 M6 [extracellular space] ⇌ Oxidation Product Of M3 M6 [periplasm]. Oxidation Product Of M3 M6 diffusion extracellular to periplasm, no gene assigned.
- 4-Aminobenzoylglycine Glucuronide [extracellular space] ⇌ 4-Aminobenzoylglycine Glucuronide [periplasm]. 4-Aminobenzoylglycine Glucuronide diffusion extracellular to periplasm, no gene assigned.
- 4-Aminobenzoylglycine Glucuronide [periplasm] + H+ [periplasm] → 4-Aminobenzoylglycine Glucuronide [cytosol] + H+ [cytosol]. Glucuronate transport in via proton symport 4-Aminobenzoylglycine Glucuronide, periplasmatic, no gene assigned.
- 4-Aminobenzoylglycine [cytosol] → 4-Aminobenzoylglycine [periplasm]. beta-glucuronidase reaction product export 4-Aminobenzoylglycine, periplasmatic, no gene assigned.
- 4-Aminobenzoylglycine [extracellular space] ⇌ 4-Aminobenzoylglycine [periplasm]. 4-Aminobenzoylglycine diffusion extracellular to periplasm, no gene assigned.
- 7-Amino Nitrozepam [extracellular space] ⇌ 7-Amino Nitrozepam [periplasm]. 7-Amino Nitrozepam diffusion extracellular to periplasm, no gene assigned.
- L-arabinose [extracellular space] ⇌ L-arabinose [periplasm]. L-arabinose diffusion extracellular to periplasm, no gene assigned.
- L-arabinose [periplasm] + ATP [cytosol] + H2O [cytosol] → ADP [cytosol] + L-arabinose [cytosol] + H+ [cytosol] + phosphate [cytosol]. L-arabinose transport via ABC system, periplasmatic (EC 3.6.3.17), no gene assigned.
- L-arabinose [periplasm] + H+ [periplasm] ⇌ L-arabinose [cytosol] + H+ [cytosol]. L-arabinose transport via proton symport, periplasmatic, no gene assigned.
- Arbutin [extracellular space] ⇌ Arbutin [periplasm]. Arbutin diffusion extracellular to periplasm, no gene assigned.
- Arbutin [periplasm] + Phosphoenolpyruvate [cytosol] → Arbutin 6-phosphate [cytosol] + Pyruvate [cytosol]. arbutin transport via PEP:Pyr PTS, periplasmatic, no gene assigned.
- L-arginine [extracellular space] ⇌ L-arginine [periplasm]. L-arginine diffusion extracellular to periplasm, no gene assigned.
- L-arginine [periplasm] + ATP [cytosol] + H2O [cytosol] → ADP [cytosol] + L-arginine [cytosol] + H+ [cytosol] + phosphate [cytosol]. L-arginine transport via ABC system, periplasmatic (EC 3.6.3.21), no gene assigned.
- L-arginine [periplasm] + Ornithine [cytosol] ⇌ L-arginine [cytosol] + Ornithine [periplasm]. Y+Lat2 Utilized Transport, periplasmatic, no gene assigned.
- ATP [cytosol] + H2O [cytosol] + Ornithine [periplasm] → ADP [cytosol] + H+ [cytosol] + Ornithine [cytosol] + phosphate [cytosol]. ornithine transport via ABC system, periplasmatic (EC 3.6.3.21), no gene assigned.
- Ornithine [extracellular space] ⇌ Ornithine [periplasm]. Ornithine diffusion extracellular to periplasm, no gene assigned.
- L-asparagine [extracellular space] ⇌ L-asparagine [periplasm]. L-asparagine diffusion extracellular to periplasm, no gene assigned.
- L-asparagine [periplasm] + H+ [periplasm] ⇌ L-asparagine [cytosol] + H+ [cytosol]. L-asparagine reversible transport via proton symport, periplasmatic, no gene assigned.
- arsenite [extracellular space] ⇌ arsenite [periplasm]. arsenite diffusion extracellular to periplasm, no gene assigned.
- arsenite [periplasm] ⇌ arsenite [cytosol]. arsenite transport via diffusion, periplasmatic, no gene assigned.
- arsenate [extracellular space] ⇌ arsenate [periplasm]. arsenate diffusion extracellular to periplasm, no gene assigned.
- arsenate [periplasm] ⇌ arsenate [cytosol]. Arsenate transport via permease, periplasmatic, no gene assigned.
- L-aspartate [extracellular space] ⇌ L-aspartate [periplasm]. L-aspartate diffusion extracellular to periplasm, no gene assigned.
- L-aspartate [periplasm] + ATP [cytosol] + H2O [cytosol] → ADP [cytosol] + L-aspartate [cytosol] + H+ [cytosol] + phosphate [cytosol]. L-aspartate transport via ABC system, periplasmatic (EC 3.6.3.21), no gene assigned.
- L-aspartate [periplasm] + 2 H+ [periplasm] → L-aspartate [cytosol] + 2 H+ [cytosol]. Aspartate transport via proton symport (2 H) irreversible, periplasmatic, no gene assigned.
- L-aspartate [periplasm] + 3 H+ [periplasm] → L-aspartate [cytosol] + 3 H+ [cytosol]. L-asparate transport via proton symport (3 H), periplasmatic, no gene assigned.
- atorvastatin-acid [cytosol] → atorvastatin-acid [periplasm]. beta-glucuronidase reaction product export atorvastatin-acid, periplasmatic, no gene assigned.
- atorvastatin-acid [extracellular space] ⇌ atorvastatin-acid [periplasm]. atorvastatin-acid diffusion extracellular to periplasm, no gene assigned.
- atorvastatin-acyl-glucuronide / G2 [extracellular space] ⇌ atorvastatin-acyl-glucuronide / G2 [periplasm]. atorvastatin-acyl-glucuronide / G2 diffusion extracellular to periplasm, no gene assigned.
- atorvastatin-acyl-glucuronide / G2 [periplasm] + H+ [periplasm] → atorvastatin-acyl-glucuronide / G2 [cytosol] + H+ [cytosol]. Glucuronate transport in via proton symport atorvastatin-acyl-glucuronide / G2, periplasmatic, no gene assigned.
- atorvastatin-ether-glucuronide -G1 [extracellular space] ⇌ atorvastatin-ether-glucuronide -G1 [periplasm]. atorvastatin-ether-glucuronide -G1 diffusion extracellular to periplasm, no gene assigned.
- atorvastatin-ether-glucuronide -G1 [periplasm] + H+ [periplasm] → atorvastatin-ether-glucuronide -G1 [cytosol] + H+ [cytosol]. Glucuronate transport in via proton symport atorvastatin-ether-glucuronide -G1, periplasmatic, no gene assigned.
- atorvastatin-lactone-ether-glucuronide / G3 [extracellular space] ⇌ atorvastatin-lactone-ether-glucuronide / G3 [periplasm]. atorvastatin-lactone-ether-glucuronide / G3 diffusion extracellular to periplasm, no gene assigned.
- atorvastatin-lactone-ether-glucuronide / G3 [periplasm] + H+ [periplasm] → atorvastatin-lactone-ether-glucuronide / G3 [cytosol] + H+ [cytosol]. Glucuronate transport in via proton symport atorvastatin-lactone-ether-glucuronide / G3, periplasmatic, no gene assigned.
- atorvastatin-lactone [cytosol] → atorvastatin-lactone [periplasm]. beta-glucuronidase reaction product export atorvastatin-lactone, periplasmatic, no gene assigned.
- atorvastatin-lactone [extracellular space] ⇌ atorvastatin-lactone [periplasm]. atorvastatin-lactone diffusion extracellular to periplasm, no gene assigned.
- Bis-(P-Hydroxy-Phenyl)-Pyridyl-2-Methane Glucuronide [extracellular space] ⇌ Bis-(P-Hydroxy-Phenyl)-Pyridyl-2-Methane Glucuronide [periplasm]. Bis-(P-Hydroxy-Phenyl)-Pyridyl-2-Methane Glucuronide diffusion extracellular to periplasm, no gene assigned.
- Bis-(P-Hydroxy-Phenyl)-Pyridyl-2-Methane Glucuronide [periplasm] + H+ [periplasm] → Bis-(P-Hydroxy-Phenyl)-Pyridyl-2-Methane Glucuronide [cytosol] + H+ [cytosol]. Glucuronate transport in via proton symport Bis-(P-Hydroxy-Phenyl)-Pyridyl-2-Methane Glucuronide, periplasmatic, no gene assigned.
- (Bis-(P-Hydroxyphenyl)-Pyridyl-2-Methane [cytosol] → (Bis-(P-Hydroxyphenyl)-Pyridyl-2-Methane [periplasm]. beta-glucuronidase reaction product export (Bis-(P-Hydroxyphenyl)-Pyridyl-2-Methane, periplasmatic, no gene assigned.
- (Bis-(P-Hydroxyphenyl)-Pyridyl-2-Methane [extracellular space] ⇌ (Bis-(P-Hydroxyphenyl)-Pyridyl-2-Methane [periplasm]. (Bis-(P-Hydroxyphenyl)-Pyridyl-2-Methane diffusion extracellular to periplasm, no gene assigned.
- BILR 355 [cytosol] → BILR 355 [periplasm]. beta-glucuronidase reaction product export BILR 355, periplasmatic, no gene assigned.
- BILR 355 [extracellular space] ⇌ BILR 355 [periplasm]. BILR 355 diffusion extracellular to periplasm, no gene assigned.
- BILR M10 [extracellular space] ⇌ BILR M10 [periplasm]. BILR M10 diffusion extracellular to periplasm, no gene assigned.
- BILR M10 [periplasm] + H+ [periplasm] → BILR M10 [cytosol] + H+ [cytosol]. Glucuronate transport in via proton symport BILR M10, periplasmatic, no gene assigned.
- BILR M12 [extracellular space] ⇌ BILR M12 [periplasm]. BILR M12 diffusion extracellular to periplasm, no gene assigned.
- BILR M12 [periplasm] + H+ [periplasm] → BILR M12 [cytosol] + H+ [cytosol]. Glucuronate transport in via proton symport BILR M12, periplasmatic, no gene assigned.
- BILR M14 [cytosol] → BILR M14 [periplasm]. beta-glucuronidase reaction product export BILR M14, periplasmatic, no gene assigned.
- BILR M14 [extracellular space] ⇌ BILR M14 [periplasm]. BILR M14 diffusion extracellular to periplasm, no gene assigned.
- BILR M15 [extracellular space] ⇌ BILR M15 [periplasm]. BILR M15 diffusion extracellular to periplasm, no gene assigned.
- BILR M15 [periplasm] + H+ [periplasm] → BILR M15 [cytosol] + H+ [cytosol]. Glucuronate transport in via proton symport BILR M15, periplasmatic, no gene assigned.
- BILR M16 [extracellular space] ⇌ BILR M16 [periplasm]. BILR M16 diffusion extracellular to periplasm, no gene assigned.
- BILR M16 [periplasm] + H+ [periplasm] → BILR M16 [cytosol] + H+ [cytosol]. Glucuronate transport in via proton symport BILR M16, periplasmatic, no gene assigned.
- BILR M7 [cytosol] → BILR M7 [periplasm]. beta-glucuronidase reaction product export BILR M7, periplasmatic, no gene assigned.
- BILR M7 [extracellular space] ⇌ BILR M7 [periplasm]. BILR M7 diffusion extracellular to periplasm, no gene assigned.
- Bosentan Glucuronide [extracellular space] ⇌ Bosentan Glucuronide [periplasm]. Bosentan Glucuronide diffusion extracellular to periplasm, no gene assigned.
- Bosentan Glucuronide [periplasm] + H+ [periplasm] → Bosentan Glucuronide [cytosol] + H+ [cytosol]. Glucuronate transport in via proton symport Bosentan Glucuronide, periplasmatic, no gene assigned.
- Bosentan [cytosol] → Bosentan [periplasm]. beta-glucuronidase reaction product export Bosentan, periplasmatic, no gene assigned.
- Bosentan [extracellular space] ⇌ Bosentan [periplasm]. Bosentan diffusion extracellular to periplasm, no gene assigned.
- Biotin [extracellular space] ⇌ Biotin [periplasm]. Biotin diffusion extracellular to periplasm, no gene assigned.
- Biotin [periplasm] ⇌ Biotin [cytosol]. Biotin uptake via permease (reversible), periplasmatic, no gene assigned.
- butanesulfonate [extracellular space] ⇌ butanesulfonate [periplasm]. butanesulfonate diffusion extracellular to periplasm, no gene assigned.
- ATP [cytosol] + butanesulfonate [periplasm] + H2O [cytosol] → ADP [cytosol] + butanesulfonate [cytosol] + H+ [cytosol] + phosphate [cytosol]. butanesulfonate transport via ABC system, periplasmatic, no gene assigned.
- Butyrate [extracellular space] ⇌ Butyrate [periplasm]. butyrate diffusion extracellular to periplasm, no gene assigned.
- Butyrate [periplasm] + H+ [periplasm] ⇌ Butyrate [cytosol] + H+ [cytosol]. Butyrate Transport via Proton Symport, Reversible, periplasmatic, no gene assigned.
- Benzamide [periplasm] + H+ [periplasm] ⇌ Benzamide [cytosol] + H+ [cytosol]. Benzamide transport via proton symport, periplasm, no gene assigned.
- Benzoic Acid Glucuronide [extracellular space] ⇌ Benzoic Acid Glucuronide [periplasm]. Benzoic Acid Glucuronide diffusion extracellular to periplasm, no gene assigned.
- Benzoic Acid Glucuronide [periplasm] + H+ [periplasm] → Benzoic Acid Glucuronide [cytosol] + H+ [cytosol]. Glucuronate transport in via proton symport Benzoic Acid Glucuronide, periplasmatic, no gene assigned.
- benzoate [cytosol] → benzoate [periplasm]. beta-glucuronidase reaction product export Benzoate, periplasmatic, no gene assigned.
- benzoate [extracellular space] ⇌ benzoate [periplasm]. benzoate diffusion extracellular to periplasm, no gene assigned.
- chenodeoxycholate [extracellular space] ⇌ chenodeoxycholate [periplasm]. chenodeoxycholate diffusion extracellular to periplasm, no gene assigned.
- chenodeoxycholate [periplasm] + H+ [periplasm] ⇌ chenodeoxycholate [cytosol] + H+ [cytosol]. Bile acid transport, chenodeoxycholate, periplasmatic, no gene assigned.
- calcium(2+) [extracellular space] ⇌ calcium(2+) [periplasm]. calcium(2+) diffusion extracellular to periplasm (EC 3.6.3.8), no gene assigned.
- calcium(2+) [periplasm] + H+ [cytosol] → calcium(2+) [cytosol] + H+ [periplasm]. Calcium transport via proton antiport, irreversible, periplasmatic, no gene assigned.
- S-carboxy ibuprofen glucuronide [extracellular space] ⇌ S-carboxy ibuprofen glucuronide [periplasm]. S-carboxy ibuprofen glucuronide diffusion extracellular to periplasm, no gene assigned.
- S-carboxy ibuprofen glucuronide [periplasm] + H+ [periplasm] → S-carboxy ibuprofen glucuronide [cytosol] + H+ [cytosol]. Glucuronate transport in via proton symport (in),S-carboxy ibuprofen glucuronide, periplasmatic, no gene assigned.
- S-carboxy ibuprofen [cytosol] → S-carboxy ibuprofen [periplasm]. beta-glucuronidase reaction product export,S-carboxy ibuprofen, periplasmatic, no gene assigned.
- S-carboxy ibuprofen [extracellular space] ⇌ S-carboxy ibuprofen [periplasm]. S-carboxy ibuprofen diffusion extracellular to periplasm, no gene assigned.
- Cob(I)alamin [extracellular space] ⇌ Cob(I)alamin [periplasm]. Cob(I)alamin diffusion extracellular to periplasm, no gene assigned.
- ATP [cytosol] + Cob(I)alamin [periplasm] + H2O [cytosol] → ADP [cytosol] + Cob(I)alamin [cytosol] + H+ [cytosol] + phosphate [cytosol]. Cob(1)alamin transport via ABC system, periplasmatic (EC 3.6.3.33), no gene assigned.
- Cob(I)alamin [cytosol] → Cob(I)alamin [periplasm]. Cobalamin secretion, periplasmatic, no gene assigned.
- Cob(II)alamin [extracellular space] ⇌ Cob(II)alamin [periplasm]. Cob(II)alamin diffusion extracellular to periplasm, no gene assigned.
- ATP [cytosol] + Cob(II)alamin [periplasm] + H2O [cytosol] → ADP [cytosol] + Cob(II)alamin [cytosol] + H+ [cytosol] + phosphate [cytosol]. Cob(II)alamin transport via ABC system, periplasmatic, no gene assigned.
- Carbamazepine Glucuronide [extracellular space] ⇌ Carbamazepine Glucuronide [periplasm]. Carbamazepine Glucuronide diffusion extracellular to periplasm, no gene assigned.
- Carbamazepine Glucuronide [periplasm] + H+ [periplasm] → Carbamazepine Glucuronide [cytosol] + H+ [cytosol]. Glucuronate transport in via proton symport Carbamazepine Glucuronide, periplasmatic, no gene assigned.
- Carbamazepine [cytosol] → Carbamazepine [periplasm]. beta-glucuronidase reaction product export Carbamazepine, periplasmatic, no gene assigned.
- Carbamazepine [extracellular space] ⇌ Carbamazepine [periplasm]. Carbamazepine diffusion extracellular to periplasm, no gene assigned.
- ATP [cytosol] + Cadmium [cytosol] + H2O [cytosol] → ADP [cytosol] + Cadmium [periplasm] + H+ [cytosol] + phosphate [cytosol]. cadmium transport out via ABC system, periplasmatic, no gene assigned.
- Cadmium [extracellular space] ⇌ Cadmium [periplasm]. Cadmium diffusion extracellular to periplasm, no gene assigned.
- CD6168 Glucuronide [extracellular space] ⇌ CD6168 Glucuronide [periplasm]. CD6168 Glucuronide diffusion extracellular to periplasm, no gene assigned.
- CD6168 Glucuronide [periplasm] + H+ [periplasm] → CD6168 Glucuronide [cytosol] + H+ [cytosol]. Glucuronate transport in via proton symport CD6168 Glucuronide, periplasmatic, no gene assigned.
- CD6168 [cytosol] → CD6168 [periplasm]. beta-glucuronidase reaction product export CD6168, periplasmatic, no gene assigned.
- CD6168 [extracellular space] ⇌ CD6168 [periplasm]. CD6168 diffusion extracellular to periplasm, no gene assigned.
- L-cysteinylglycine [extracellular space] ⇌ L-cysteinylglycine [periplasm]. L-cysteinylglycine diffusion extracellular to periplasm, no gene assigned.
- ATP [cytosol] + L-cysteinylglycine [periplasm] + H2O [cytosol] → ADP [cytosol] + L-cysteinylglycine [cytosol] + H+ [cytosol] + phosphate [cytosol]. L-cysteinylglycine transport via ABC system, periplasmatic, no gene assigned.
- Chloramphenicol 3-Glucuronide [extracellular space] ⇌ Chloramphenicol 3-Glucuronide [periplasm]. Chloramphenicol 3-Glucuronide diffusion extracellular to periplasm, no gene assigned.
- Chloramphenicol 3-Glucuronide [periplasm] + H+ [periplasm] → Chloramphenicol 3-Glucuronide [cytosol] + H+ [cytosol]. Glucuronate transport in via proton symport Chloramphenicol 3-Glucuronide, periplasmatic, no gene assigned.
- Chloramphenicol [cytosol] → Chloramphenicol [periplasm]. beta-glucuronidase reaction product export Chloramphenicol, periplasmatic, no gene assigned.
- Chloramphenicol [extracellular space] ⇌ Chloramphenicol [periplasm]. Chloramphenicol diffusion extracellular to periplasm, no gene assigned.
- Cholate [extracellular space] ⇌ Cholate [periplasm]. Cholate diffusion extracellular to periplasm, no gene assigned.
- Cholate [periplasm] + H+ [periplasm] ⇌ Cholate [cytosol] + H+ [cytosol]. Bile acid transport, cholate, periplasmatic, no gene assigned.
- Choline [extracellular space] ⇌ Choline [periplasm]. Choline diffusion extracellular to periplasm, no gene assigned.
- Choline [periplasm] + H+ [periplasm] ⇌ Choline [cytosol] + H+ [cytosol]. choline transport via proton symport, reversible, periplasmatic, no gene assigned.
- Citrate [extracellular space] ⇌ Citrate [periplasm]. Citrate diffusion extracellular to periplasm, no gene assigned.
- Citrate [periplasm] + Succinate [cytosol] ⇌ Citrate [cytosol] + Succinate [periplasm]. Citrate transport via succinate antiport, periplasmatic, no gene assigned.
- 2 H+ [periplasm] + Succinate [periplasm] → 2 H+ [cytosol] + Succinate [cytosol]. succinate transport via proton symport (2 H), periplasmatic, no gene assigned.
- 3 H+ [periplasm] + Succinate [periplasm] → 3 H+ [cytosol] + Succinate [cytosol]. Succintate transport via proton symport (3 H), periplasmatic, no gene assigned.
- Succinate [extracellular space] ⇌ Succinate [periplasm]. Succinate diffusion extracellular to periplasm, no gene assigned.
- ATP [cytosol] + 2 Citrate [periplasm] + Fe3+ [periplasm] + H2O [cytosol] → ADP [cytosol] + 2 Citrate [cytosol] + Fe3+ [cytosol] + H+ [cytosol] + phosphate [cytosol]. iron (III) dicitrate transport via ABC system, periplasmatic, no gene assigned.
- Carboxycelecoxib Glucuronide [extracellular space] ⇌ Carboxycelecoxib Glucuronide [periplasm]. Carboxycelecoxib Glucuronide diffusion extracellular to periplasm, no gene assigned.
- Carboxycelecoxib Glucuronide [periplasm] + H+ [periplasm] → Carboxycelecoxib Glucuronide [cytosol] + H+ [cytosol]. Glucuronate transport in via proton symport Carboxycelecoxib Glucuronide, periplasmatic, no gene assigned.
- Carboxycelecoxib [cytosol] → Carboxycelecoxib [periplasm]. beta-glucuronidase reaction product export Carboxycelecoxib, periplasmatic, no gene assigned.
- Carboxycelecoxib [extracellular space] ⇌ Carboxycelecoxib [periplasm]. Carboxycelecoxib diffusion extracellular to periplasm, no gene assigned.
- Celecoxib Glucuronide [extracellular space] ⇌ Celecoxib Glucuronide [periplasm]. Celecoxib Glucuronide diffusion extracellular to periplasm, no gene assigned.
- Celecoxib Glucuronide [periplasm] + H+ [periplasm] → Celecoxib Glucuronide [cytosol] + H+ [cytosol]. Glucuronate transport in via proton symport Celecoxib Glucuronide, periplasmatic, no gene assigned.
- Celecoxib [cytosol] → Celecoxib [periplasm]. beta-glucuronidase reaction product export Celecoxib, periplasmatic, no gene assigned.
- Celecoxib [extracellular space] ⇌ Celecoxib [periplasm]. Celecoxib diffusion extracellular to periplasm, no gene assigned.
- Clopidogrel Carboxylic Acid [cytosol] → Clopidogrel Carboxylic Acid [periplasm]. beta-glucuronidase reaction product export Clopidogrel Carboxylic Acid, periplasmatic, no gene assigned.
- Clopidogrel Carboxylic Acid [extracellular space] ⇌ Clopidogrel Carboxylic Acid [periplasm]. Clopidogrel Carboxylic Acid diffusion extracellular to periplasm, no gene assigned.
- Clopidogrel Acyl-Beta-D-Glucuronide [extracellular space] ⇌ Clopidogrel Acyl-Beta-D-Glucuronide [periplasm]. Clopidogrel Acyl-Beta-D-Glucuronide diffusion extracellular to periplasm, no gene assigned.
- Clopidogrel Acyl-Beta-D-Glucuronide [periplasm] + H+ [periplasm] → Clopidogrel Acyl-Beta-D-Glucuronide [cytosol] + H+ [cytosol]. Glucuronate transport in via proton symport Clopidogrel Acyl-Beta-D-Glucuronide, periplasmatic, no gene assigned.
- Chloride [extracellular space] ⇌ Chloride [periplasm]. Chloride diffusion extracellular to periplasm, no gene assigned.
- Chloride [periplasm] ⇌ Chloride [cytosol]. Major Facilitator(MFS) TCDB:2.A.1.14.6, periplasmatic, no gene assigned.
- CO2 [extracellular space] ⇌ CO2 [periplasm]. carbon dioxide diffusion extracellular to periplasm, no gene assigned.
- CO2 [periplasm] ⇌ CO2 [cytosol]. CO2 Transporter via Diffusion, periplasmatic, no gene assigned.
- Co2+ [extracellular space] ⇌ Co2+ [periplasm]. Co2+ diffusion extracellular to periplasm, no gene assigned.
- Co2+ [cytosol] ⇌ Co2+ [periplasm]. cobalt transport in/out via permease (no H+), periplasmatic, no gene assigned.
- L-Carnitine [extracellular space] ⇌ L-Carnitine [periplasm]. L-Carnitine diffusion extracellular to periplasm, no gene assigned.
- L-Carnitine [periplasm] + gamma-butyrobetaine [cytosol] ⇌ L-Carnitine [cytosol] + gamma-butyrobetaine [periplasm]. Carnitine/butyrobetaine antiporter, periplasmatic, no gene assigned.
- gamma-butyrobetaine [extracellular space] ⇌ gamma-butyrobetaine [periplasm]. gamma-butyrobetaine diffusion extracellular to periplasm, no gene assigned.
- cerivastatin-M1 [cytosol] → cerivastatin-M1 [periplasm]. beta-glucuronidase reaction product export cerivastatin-M1, periplasmatic, no gene assigned.
- cerivastatin-M1 [extracellular space] ⇌ cerivastatin-M1 [periplasm]. cerivastatin-M1 diffusion extracellular to periplasm, no gene assigned.
- cerivastatin-M23 [cytosol] → cerivastatin-M23 [periplasm]. beta-glucuronidase reaction product export cerivastatin-M23, periplasmatic, no gene assigned.
- cerivastatin-M23 [extracellular space] ⇌ cerivastatin-M23 [periplasm]. cerivastatin-M23 diffusion extracellular to periplasm, no gene assigned.
- cytosine [extracellular space] ⇌ cytosine [periplasm]. cytosine diffusion extracellular to periplasm, no gene assigned.
- cytosine [periplasm] + H+ [periplasm] → cytosine [cytosol] + H+ [cytosol]. cytosine transport in via proton symport, periplasmatic, no gene assigned.
- crotonobetaine [extracellular space] ⇌ crotonobetaine [periplasm]. crotonobetaine diffusion extracellular to periplasm, no gene assigned.
- crotonobetaine [cytosol] → crotonobetaine [periplasm]. Crotonobetaine transport, periplasmatic, no gene assigned.
- Cu2+ [extracellular space] ⇌ Cu2+ [periplasm]. Cu2+ diffusion extracellular to periplasm, no gene assigned.
- ATP [cytosol] + Cu2+ [periplasm] + H2O [cytosol] → ADP [cytosol] + Cu2+ [cytosol] + H+ [cytosol] + phosphate [cytosol]. Copper transport via ABC system, periplasmatic, no gene assigned.
- ATP [cytosol] + Cu2+ [cytosol] + H2O [cytosol] → ADP [cytosol] + Cu2+ [periplasm] + H+ [cytosol] + phosphate [cytosol]. Copper export via ATPase, periplasmatic, no gene assigned.
- cerivastatin-M1-glucuronide [extracellular space] ⇌ cerivastatin-M1-glucuronide [periplasm]. cerivastatin-M1-glucuronide diffusion extracellular to periplasm, no gene assigned.